Cationic antimicrobial peptide (CAMP) resistance - Streptococcus pyogenes MGAS8232 (serotype M18)
KEGG pathway spm01503
Organism: Streptococcus pyogenes MGAS8232 (serotype M18) (Prokaryotes > Bacteria > Bacilli > Streptococcus)
Derived from the reference map by orthology, which does not show that the pathway is active here.
Class: Human Diseases > Drug resistance: antimicrobial

Interactions and regulation (reference wiring, genes placed by orthology)
* spyM18_1321 [dltD] binds spyM18_1323 [dltB].
* speB inhibits LL-37.
* spyM18_1322 [dltC] binds D-Alanine.

Genes
* spyM18_2256: putative serine protease [K04771; EC 3.4.21.107]
* cypB (spyM18_0499): putative cyclophilin-type protein [K03767; EC 5.2.1.8]
* dltA (spyM18_1324): putative D-alanine-D-alanyl carrier protein ligase [K03367; EC 6.1.1.13]
* spyM18_1323: putative integral membrane protein [K03739]
* spyM18_1322: putative D-alanyl carrier protein [K14188; EC 6.1.1.13]
* spyM18_1321: putative extramembranal protein [K03740]
* speB (spyM18_2099): pyrogenic exotoxin B precursor [K01364; EC 3.4.22.10]
